One subsystem of Clostridium ljungdahlii DSM 13528 (ThierryMondeel/BST_2017_Gear-shifting), a genome-scale metabolic model of Clostridium ljungdahlii DSM 13528: 3 reactions and 4 genes.

1. NAPRTase, EC 2.4.2.11
   H+ + Nicotinate + 5-Phospho-alpha-D-ribose 1-diphosphate → Nicotinate D-ribonucleotide + Diphosphate  (cytosol)
   Genes: CLJU_RS06595

2. Nicotinate-nucleotide adenylyltransferase, EC 2.7.7.1, 2.7.7.18
   ATP + H+ + Nicotinate D-ribonucleotide → Deamino-NAD+ + Diphosphate  (cytosol)
   Genes: CLJU_RS03645

3. Nicotinate-nucleotide diphosphorylase (carboxylating), EC 2.4.2.19
   2 H+ + 5-Phospho-alpha-D-ribose 1-diphosphate + Quinolinate → CO2 + Nicotinate D-ribonucleotide + Diphosphate  (cytosol)
   Genes: CLJU_RS12010 or CLJU_RS18750

Subsystem: Nicotinate and Nicotinamide Metabolism